Membrane Lipid Metabolism in an organism or community that the file does not name
Subsystem of 397 (emmaatlls/git_repository_emma), a genome-scale metabolic model of an organism or community that the file does not name. It holds 48 reactions and 28 genes.
The model file names no subsystems; reactions are grouped by the subsystem or pathway that their identifiers have in BiGG, VMH, KEGG or MetaCyc, so a group may be only a fragment of its pathway.

1. Acyl-CoA dehydrogenase (octadecanoyl-CoA)
   Flavin adenine dinucleotide oxidized + Stearoyl-CoA (n-C18:0CoA) ⇌ Flavin adenine dinucleotide reduced + Trans-Octadec-2-enoyl-CoA  (cytosol)
   Genes: NHOLFE_00246 or NHOLFE_00494 or NHOLFE_01301 or NHOLFE_04462 or NHOLFE_05217

2. 3-cis-2-trans-enoyl-CoA isomerase, EC 5.3.3.8
   Octadecenoyl-CoA (n-C18:1CoA) ⇌ Trans-Octadec-2-enoyl-CoA  (cytosol)
   Genes: NHOLFE_03321 or NHOLFE_05008

3. 3-hydroxyacyl-CoA dehydratase (3-hydroxyoctadecanoyl-CoA), EC 4.2.1.134, 4.2.1.17
   (S)-3-Hydroxyoctadecanoyl-CoA ⇌ H2O + Trans-Octadec-2-enoyl-CoA  (cytosol)
   Genes: NHOLFE_03321 or NHOLFE_04019 or NHOLFE_05008

4. 3-cis-2-trans-enoyl-CoA isomerase, EC 5.3.3.8
   Tetradecenoyl-CoA (n-C14:1CoA) ⇌ Trans-Tetradec-2-enoyl-CoA  (cytosol)
   Genes: NHOLFE_03321 or NHOLFE_05008

5. Acyl-CoA dehydrogenase (tetradecanoyl-CoA), EC 1.3.3.6, 1.3.8.7, 1.3.8.8, 1.3.8.9, 1.3.99.-, 1.3.99.3
   Flavin adenine dinucleotide oxidized + Tetradecanoyl-CoA (n-C14:0CoA) ⇌ Flavin adenine dinucleotide reduced + Trans-Tetradec-2-enoyl-CoA  (cytosol)
   Genes: NHOLFE_00246 or NHOLFE_00494 or NHOLFE_03069 or NHOLFE_04462 or NHOLFE_04858 or NHOLFE_05217

6. 3-hydroxyacyl-CoA dehydratase (3-hydroxytetradecanoyl-CoA), EC 4.2.1.17, 4.2.1.74
   (S)-3-Hydroxytetradecanoyl-CoA ⇌ H2O + Trans-Tetradec-2-enoyl-CoA  (cytosol)
   Genes: NHOLFE_00449 or NHOLFE_03321 or NHOLFE_04019 or NHOLFE_05008

7. 3-cis-2-trans-enoyl-CoA isomerase, EC 5.3.3.8
   Hexadecenoyl-CoA (n-C16:1CoA) ⇌ Trans-Hexadec-2-enoyl-CoA  (cytosol)
   Genes: NHOLFE_03321 or NHOLFE_05008

8. Acyl-CoA dehydrogenase (hexadecanoyl-CoA), EC 1.3.3.6, 1.3.8.7, 1.3.8.8, 1.3.8.9, 1.3.99.-, 1.3.99.3
   Flavin adenine dinucleotide oxidized + Palmitoyl-CoA (n-C16:0CoA) ⇌ Flavin adenine dinucleotide reduced + Trans-Hexadec-2-enoyl-CoA  (cytosol)
   Genes: NHOLFE_00246 or NHOLFE_00494 or NHOLFE_01301 or NHOLFE_04462 or NHOLFE_05217

9. 3-hydroxyacyl-CoA dehydratase (3-hydroxyhexadecanoyl-CoA), EC 4.2.1.17, 4.2.1.74
   (S)-3-Hydroxyhexadecanoyl-CoA ⇌ H2O + Trans-Hexadec-2-enoyl-CoA  (cytosol)
   Genes: NHOLFE_03321 or NHOLFE_04019 or NHOLFE_05008

10. 3-hydroxyacyl-CoA dehydratase (3-hydroxybutanoyl-CoA), EC 4.2.1.150, 4.2.1.17, 4.2.1.55
   (S)-3-Hydroxybutanoyl-CoA ⇌ Crotonoyl-CoA + H2O  (cytosol)
   Genes: NHOLFE_03321 or NHOLFE_04019 or NHOLFE_05008

11. Acyl-CoA dehydrogenase (butanoyl-CoA)
   Crotonoyl-CoA + Flavin adenine dinucleotide reduced → Butanoyl-CoA + Flavin adenine dinucleotide oxidized  (cytosol)
   Genes: NHOLFE_04462

12. Acetyl-CoA C-acyltransferase (butanoyl-CoA) (r), EC 2.3.1.16, 2.3.1.9
   Acetyl-CoA + Butanoyl-CoA ⇌ 3-Oxohexanoyl-CoA + Coenzyme A  (cytosol)
   Genes: NHOLFE_02545 or NHOLFE_05144

13. 3-ketoacyl-CoA thiolase
   3-Oxohexanoyl-CoA + Coenzyme A → Acetyl-CoA + Butanoyl-CoA  (cytosol)
   Genes: NHOLFE_04021 or NHOLFE_05007

14. Acetyl-CoA C-acetyltransferase, EC 2.3.1.9
   2 Acetyl-CoA ⇌ Acetoacetyl-CoA + Coenzyme A  (cytosol)
   Genes: NHOLFE_00358 or NHOLFE_02545 or NHOLFE_03691 or NHOLFE_04743 or NHOLFE_05144

15. 3-ketoacyl-CoA thiolase, EC 2.3.1.9
   Acetoacetyl-CoA + Coenzyme A → 2 Acetyl-CoA  (cytosol)
   Genes: NHOLFE_04021 or NHOLFE_05007

16. Acetyl-CoA C-acyltransferase (hexanoyl-CoA) (r), EC 2.3.1.9
   Acetyl-CoA + Hexanoyl-CoA (n-C6:0CoA) ⇌ 3-Oxooctanoyl-CoA + Coenzyme A  (cytosol)
   Genes: NHOLFE_02545 or NHOLFE_05144

17. 3-ketoacyl-CoA thiolase
   3-Oxooctanoyl-CoA + Coenzyme A → Acetyl-CoA + Hexanoyl-CoA (n-C6:0CoA)  (cytosol)
   Genes: NHOLFE_04021 or NHOLFE_05007

18. Acetyl-CoA C-acyltransferase (octanoyl-CoA) (r), EC 2.3.1.16, 2.3.1.9
   Acetyl-CoA + Octanoyl-CoA (n-C8:0CoA) ⇌ 3-Oxodecanoyl-CoA + Coenzyme A  (cytosol)
   Genes: NHOLFE_02545 or NHOLFE_05144

19. 3-ketoacyl-CoA thiolase
   3-Oxodecanoyl-CoA + Coenzyme A → Acetyl-CoA + Octanoyl-CoA (n-C8:0CoA)  (cytosol)
   Genes: NHOLFE_04021 or NHOLFE_05007

20. Acetyl-CoA C-acyltransferase (decanoyl-CoA) (r), EC 2.3.1.9
   Acetyl-CoA + Decanoyl-CoA (n-C10:0CoA) ⇌ 3-Oxododecanoyl-CoA + Coenzyme A  (cytosol)
   Genes: NHOLFE_05144

21. 3-ketoacyl-CoA thiolase
   3-Oxododecanoyl-CoA + Coenzyme A → Acetyl-CoA + Decanoyl-CoA (n-C10:0CoA)  (cytosol)
   Genes: NHOLFE_04021 or NHOLFE_05007

22. Acetyl-CoA C-acyltransferase (dodecanoyl-CoA) (r), EC 2.3.1.16, 2.3.1.9
   Acetyl-CoA + Dodecanoyl-CoA (n-C12:0CoA) ⇌ 3-Oxotetradecanoyl-CoA + Coenzyme A  (cytosol)
   Genes: NHOLFE_05144

23. 3-ketoacyl-CoA thiolase
   3-Oxotetradecanoyl-CoA + Coenzyme A → Acetyl-CoA + Dodecanoyl-CoA (n-C12:0CoA)  (cytosol)
   Genes: NHOLFE_04021 or NHOLFE_05007

24. Acetyl-CoA C-acyltransferase (tetradecanoyl-CoA) (r), EC 2.3.1.155, 2.3.1.16, 2.3.1.9
   Acetyl-CoA + Tetradecanoyl-CoA (n-C14:0CoA) ⇌ 3-Oxohexadecanoyl-CoA + Coenzyme A  (cytosol)
   Genes: NHOLFE_02545 or NHOLFE_05144

25. 3-ketoacyl-CoA thiolase
   3-Oxohexadecanoyl-CoA + Coenzyme A → Acetyl-CoA + Tetradecanoyl-CoA (n-C14:0CoA)  (cytosol)
   Genes: NHOLFE_04021 or NHOLFE_05007

26. Acetyl-CoA acyltransferase (hexadecanoyl-CoA), (r)
   3-Oxooctadecanoyl-CoA + Coenzyme A ⇌ Acetyl-CoA + Palmitoyl-CoA (n-C16:0CoA)  (cytosol)
   Genes: NHOLFE_04021 or NHOLFE_05007 or NHOLFE_05144

27. Acetyl-CoA carboxylase, EC 6.4.1.2
   Acetyl-CoA + ATP + Bicarbonate → ADP + H+ + Malonyl CoA + Phosphate  (cytosol)
   Genes: NHOLFE_02905 or NHOLFE_02906 or (NHOLFE_02905 and NHOLFE_02906) or (NHOLFE_00078 and NHOLFE_00079 and NHOLFE_04931 and NHOLFE_05793)

28. Acetyl-CoA:oxalate CoA-transferase
   Acetyl-CoA + Oxalate ⇌ Acetate + Oxalyl-CoA  (cytosol)
   Genes: NHOLFE_00361

29. Acetyl-CoA C-acyltransferase (3-oxovaleryl-CoA)
   Acetyl-CoA + Propanoyl-CoA ⇌ 3-Ocopentanoyl-CoA + Coenzyme A  (cytosol)
   Genes: NHOLFE_04021 or NHOLFE_05007 or NHOLFE_05144

30. 3-hydroxyacyl-CoA dehydrogenase (3-hydroxyacyl-CoA dehydrogenase (3-oxovaleryl-CoA))
   3-Ocopentanoyl-CoA + H+ + Nicotinamide adenine dinucleotide - reduced ⇌ 3-Hydroxypentoyl-CoA + Nicotinamide adenine dinucleotide  (cytosol)
   Genes: NHOLFE_04022 or NHOLFE_05008

31. 3-hydroxyacyl-CoA dehydratase (3-hydroxypentanoyl-CoA)
   3-Hydroxypentoyl-CoA ⇌ H2O + Pent-2-enoyl-CoA  (cytosol)
   Genes: NHOLFE_03321 or NHOLFE_04019 or NHOLFE_05008

32. Acyl-CoA dehydrogenase (dodecanoyl-CoA), EC 1.3.3.6, 1.3.8.7, 1.3.8.8, 1.3.99.-, 1.3.99.3
   Dodecanoyl-CoA (n-C12:0CoA) + Flavin adenine dinucleotide oxidized ⇌ Trans-Dodec-2-enoyl-CoA + Flavin adenine dinucleotide reduced  (cytosol)
   Genes: NHOLFE_00246 or NHOLFE_00494 or NHOLFE_03069 or NHOLFE_04462 or NHOLFE_04858 or NHOLFE_05217

33. 3-hydroxyacyl-CoA dehydratase (3-hydroxydodecanoyl-CoA), EC 4.2.1.17, 4.2.1.74
   (S)-3-Hydroxydodecanoyl-CoA ⇌ Trans-Dodec-2-enoyl-CoA + H2O  (cytosol)
   Genes: NHOLFE_00449 or NHOLFE_03321 or NHOLFE_04019 or NHOLFE_05008

34. Acyl-CoA dehydrogenase (decanoyl-CoA), EC 1.3.99.3
   Decanoyl-CoA (n-C10:0CoA) + Flavin adenine dinucleotide oxidized ⇌ Trans-Dec-2-enoyl-CoA + Flavin adenine dinucleotide reduced  (cytosol)
   Genes: NHOLFE_00246 or NHOLFE_00494 or NHOLFE_03069 or NHOLFE_04462 or NHOLFE_04858 or NHOLFE_05217

35. 3-hydroxyacyl-CoA dehydratase (3-hydroxydecanoyl-CoA), EC 4.2.1.17, 4.2.1.74
   (S)-3-Hydroxydecanoyl-CoA ⇌ Trans-Dec-2-enoyl-CoA + H2O  (cytosol)
   Genes: NHOLFE_00449 or NHOLFE_03321 or NHOLFE_04019 or NHOLFE_05008

36. Acyl-CoA dehydrogenase (octanoyl-CoA), EC 1.3.3.6, 1.3.8.7, 1.3.8.8, 1.3.99.-, 1.3.99.3
   Flavin adenine dinucleotide oxidized + Octanoyl-CoA (n-C8:0CoA) ⇌ Flavin adenine dinucleotide reduced + Trans-Oct-2-enoyl-CoA  (cytosol)
   Genes: NHOLFE_00246 or NHOLFE_00494 or NHOLFE_04462 or NHOLFE_04858 or NHOLFE_05217

37. 3-hydroxyacyl-CoA dehydratase (3-hydroxyoctanoyl-CoA), EC 4.2.1.17, 4.2.1.74
   (S)-3-Hydroxyoctanoyl-CoA ⇌ H2O + Trans-Oct-2-enoyl-CoA  (cytosol)
   Genes: NHOLFE_00449 or NHOLFE_03321 or NHOLFE_04019 or NHOLFE_05008

38. Acyl-CoA dehydrogenase (hexanoyl-CoA), EC 1.3.99.3
   Flavin adenine dinucleotide oxidized + Hexanoyl-CoA (n-C6:0CoA) ⇌ Flavin adenine dinucleotide reduced + Trans-Hex-2-enoyl-CoA  (cytosol)
   Genes: NHOLFE_00246 or NHOLFE_00494 or NHOLFE_04020 or NHOLFE_04462 or NHOLFE_04858 or NHOLFE_05217

39. 3-hydroxyacyl-CoA dehydratase (3-hydroxyhexanoyl-CoA), EC 4.2.1.17, 4.2.1.74
   (S)-3-Hydroxyhexanoyl-CoA ⇌ H2O + Trans-Hex-2-enoyl-CoA  (cytosol)
   Genes: NHOLFE_00449 or NHOLFE_03321 or NHOLFE_04019 or NHOLFE_05008

40. Acyl-CoA dehydrogenase (butanoyl-CoA), EC 1.3.3.6, 1.3.8.1, 1.3.8.7, 1.3.99.-, 1.3.99.3
   Butanoyl-CoA + Flavin adenine dinucleotide oxidized → Crotonoyl-CoA + Flavin adenine dinucleotide reduced  (cytosol)
   Genes: NHOLFE_00246 or NHOLFE_00494 or NHOLFE_04020 or NHOLFE_04462 or NHOLFE_05217

41. 3-hydroxyacyl-CoA dehydrogenase (acetoacetyl-CoA), EC 1.1.1.35
   (S)-3-Hydroxybutanoyl-CoA + Nicotinamide adenine dinucleotide → Acetoacetyl-CoA + H+ + Nicotinamide adenine dinucleotide - reduced  (cytosol)
   Genes: NHOLFE_04022 or NHOLFE_04868 or NHOLFE_05008

42. 3-hydroxyacyl-CoA dehydrogenase (3-oxohexanoyl-CoA), EC 1.1.1.211, 1.1.1.35
   (S)-3-Hydroxyhexanoyl-CoA + Nicotinamide adenine dinucleotide → 3-Oxohexanoyl-CoA + H+ + Nicotinamide adenine dinucleotide - reduced  (cytosol)
   Genes: NHOLFE_04022 or NHOLFE_05008

43. 3-hydroxyacyl-CoA dehydrogenase (3-oxooctanoyl-CoA), EC 1.1.1.211, 1.1.1.35
   (S)-3-Hydroxyoctanoyl-CoA + Nicotinamide adenine dinucleotide → 3-Oxooctanoyl-CoA + H+ + Nicotinamide adenine dinucleotide - reduced  (cytosol)
   Genes: NHOLFE_04022 or NHOLFE_05008

44. 3-hydroxyacyl-CoA dehydrogenase (3-oxodecanoyl-CoA), EC 1.1.1.211, 1.1.1.35
   (S)-3-Hydroxydecanoyl-CoA + Nicotinamide adenine dinucleotide → 3-Oxodecanoyl-CoA + H+ + Nicotinamide adenine dinucleotide - reduced  (cytosol)
   Genes: NHOLFE_04022 or NHOLFE_05008

45. 3-hydroxyacyl-CoA dehydrogenase (3-oxododecanoyl-CoA), EC 1.1.1.211, 1.1.1.35
   (S)-3-Hydroxydodecanoyl-CoA + Nicotinamide adenine dinucleotide → 3-Oxododecanoyl-CoA + H+ + Nicotinamide adenine dinucleotide - reduced  (cytosol)
   Genes: NHOLFE_04022 or NHOLFE_05008

46. 3-hydroxyacyl-CoA dehydrogenase (3-oxotetradecanoyl-CoA), EC 1.1.1.211, 1.1.1.35
   (S)-3-Hydroxytetradecanoyl-CoA + Nicotinamide adenine dinucleotide → 3-Oxotetradecanoyl-CoA + H+ + Nicotinamide adenine dinucleotide - reduced  (cytosol)
   Genes: NHOLFE_04022 or NHOLFE_05008

47. 3-hydroxyacyl-CoA dehydrogenase (3-oxohexadecanoyl-CoA), EC 1.1.1.211, 1.1.1.35
   (S)-3-Hydroxyhexadecanoyl-CoA + Nicotinamide adenine dinucleotide → 3-Oxohexadecanoyl-CoA + H+ + Nicotinamide adenine dinucleotide - reduced  (cytosol)
   Genes: NHOLFE_04022 or NHOLFE_05008

48. 3-hydroxyacyl-CoA dehydrogenase (3-oxooctadecanoyl-CoA), EC 1.1.1.35
   (S)-3-Hydroxyoctadecanoyl-CoA + Nicotinamide adenine dinucleotide → 3-Oxooctadecanoyl-CoA + H+ + Nicotinamide adenine dinucleotide - reduced  (cytosol)
   Genes: NHOLFE_04019 or NHOLFE_05008

Genes: NHOLFE_04021, NHOLFE_05007, NHOLFE_00358, NHOLFE_02545, NHOLFE_03691, NHOLFE_04743, NHOLFE_05144, NHOLFE_02905, NHOLFE_02906, NHOLFE_00078, NHOLFE_00079, NHOLFE_04931, NHOLFE_05793, NHOLFE_00246, NHOLFE_00494, NHOLFE_04020, NHOLFE_04462, NHOLFE_05217, NHOLFE_04858, NHOLFE_03069, NHOLFE_01301, NHOLFE_00361, NHOLFE_03321, NHOLFE_05008, NHOLFE_04019, NHOLFE_00449, NHOLFE_04022, NHOLFE_04868